Pathway: Nitrogen cycle - Neisseria lisongii
KEGG pathway nls01310
Organism: Neisseria lisongii (Prokaryotes > Bacteria > Betaproteobacteria > Neisseria)
Projected from a reference pathway through KEGG orthologs, so not all of it need apply to this organism.
Class: Pathway map

[Denitrification, nitrate => nitrogen (module M00529, partly present)]
1. Nitrate => Nitrite. Reaction R00798. No gene is listed for this step.
2. Nitrite => Nitric oxide. Nitric oxide + H2O + Ferricytochrome c <=> Nitrite + Ferrocytochrome c + H+ (R00783, EC 1.7.2.1). Catalysed by nitrite reductase (NO-forming): nirK (PJU73_01920). Alternatively: Nitric oxide + H2O + Oxidized azurin <=> Nitrite + Reduced azurin + H+ (R00785, EC 1.7.2.1). Catalysed by nitrite reductase (NO-forming): nirK.
3. Nitric oxide => Nitrous oxide. 2 Nitric oxide + 2 Ferrocytochrome c + 2 H+ <=> Nitrous oxide + 2 Ferricytochrome c + H2O (R00294, EC 1.7.2.5). Catalysed by nitric oxide reductase subunit B: PJU73_01915.
4. Nitrous oxide => Nitrogen. Nitrogen + 2 Ferricytochrome c + H2O <=> Nitrous oxide + 2 Ferrocytochrome c + 2 H+ (R02804, EC 1.7.2.4). Catalysed by nitrous-oxide reductase: nosZ (PJU73_01205).
